One subsystem of Gut microbiome atlas model msp_0446c, a genome-scale metabolic model of Oribacterium sinus (metagenomic species pangenome msp_0446c): 4 reactions.
The model file names no subsystems; reactions are grouped by the subsystem or pathway that their identifiers have in BiGG, VMH, KEGG or MetaCyc, so a group may be only a fragment of its pathway.

1. Ammonia:(acceptor) oxidoreductase, EC 1.7.1.10, 1.7.99.1
   NADH + 2 H+ + Hydroxylamine -> H2O + NAD + NH3  (cytosol)

2. ATP:carbamate phosphotransferase, EC 2.7.2.2
   ADP + Carbamoylphosphate -> ATP + H+ + Carbamate  (cytosol)

3. ammonia:ferricytochrome-c oxidoreductase, EC 1.7.2.2
   2 H2O + NH3 + 6 Cytochrome c3+ -> 8 H+ + Nitrite + 6 Cytochrome c2+  (cytosol)

4. ethylnitronate:oxygen 2-oxidoreductase (nitrite-forming), EC 1.13.12.16
   O2 + FMNH2 + Ethylnitronate -> H2O + FMN + Acetaldehyde + Nitrite  (cytosol)

Subsystem: Nitrogen metabolism